SRR9274967.asm1 (Gibbons-Lab/2021_microbiome_course_data): Polyprenyl Metabolism
Organism: an organism or community that the file does not name
8 reactions and 3 genes.
The model file names no subsystems; reactions are grouped by the subsystem or pathway that their identifiers have in BiGG, VMH, KEGG or MetaCyc, so a group may be only a fragment of its pathway.

- 2-C-methyl-D-erythritol 2,4-cyclodiphosphate + 2 Reduced ferredoxin → 2 Oxidized ferredoxin + H2O + Hmbpp c in the cytosol. HMEDS, encoded by k141_16_31.
- 2 H+ + Hmbpp c + NADH → H2O + Isopentenyl diphosphate + NAD+ in the cytosol. HMEDR, encoded by k141_34_89.
- Farnesyl diphosphate + 7 Isopentenyl diphosphate → (E,E,E,E,E,E,E,Z,Z) Decaprenyl diphosphate + 7 Diphosphate in the cytosol. DCPDPS, no gene assigned. MetaNetX MNXR97190.
- (E,E,E,E,E,E,E,Z,Z) Decaprenyl diphosphate + Isopentenyl diphosphate + H+ → Diphosphate + Undecaprenyl diphosphate in the cytosol. UDPDPS2, encoded by k141_16_28. MetaNetX MNXR105053.
- Farnesyl diphosphate + 7 Isopentenyl diphosphate → All trans Decaprenyl diphosphate + 7 Diphosphate in the cytosol. Decaprenyl synthase (EC 2.5.1.91), encoded by k141_16_28. Rhea 27802, 27803; KEGG R09249; MetaNetX MNXR97778.
- All trans Decaprenyl diphosphate + Isopentenyl diphosphate + H+ → Diphosphate + Undecaprenyl diphosphate in the cytosol. Undecaprenyl-diphosphate synthase, encoded by k141_16_28. MetaNetX MNXR105052.
- Geranylgeranyl diphosphate + 7 Isopentenyl diphosphate + H+ → 7 Diphosphate + Undecaprenyl diphosphate in the cytosol. IPDPUDCT, encoded by k141_16_28.
- 2-C-methyl-D-erythritol 2,4-cyclodiphosphate + H+ → 1-hydroxy-2-methyl-2-(E)-butenyl 4-diphosphate + H2O in the cytosol. 2C-methyl-D-erythritol 2,4 cyclodiphosphate dehydratase, encoded by k141_16_31. MetaNetX MNXR101447.